Organism: Rattus norvegicus
Category: Metabolic

Summary
A triglyceride (TG, triacylglycerol, TAG, or triacylglyceride) is an ester derived from glycerol and three fatty acids. Triglycerides are the main constituents of body fat in humans and other animals, as well as vegetable fat. They are also present in the blood to enable the bidirectional transference of adipose fat and blood glucose from the liver, and are a major component of human skin oils (Wikipedia). De novo biosynthesis of triglycerides is also known as the phosphatidic acid pathway, and it is mainly associated with the liver and adipose tissue. All membrane-localized enzymes are coloured dark green in the image. First, dihydroxyacetone phosphate (or glycerone phosphate) from glycolysis is used by the cytosolic enzyme glycerol-3-phosphate dehydrogenase [NAD(+)] to synthesize sn-glycerol 3-phosphate. Second, the mitochondrial outer membrane enzyme glycerol-3-phosphate acyltransferase esterifies an acyl-group to the sn-1 position of sn-glycerol 3-phosphate to form 1-acyl-sn-glycerol 3-phosphate (lysophosphatidic acid or LPA). The next three steps are localized to the endoplasmic reticulum membrane. The enzyme 1-acyl-sn-glycerol-3-phosphate acyltransferase converts LPA into phosphatidic acid (1,2-diacyl-sn-glycerol 3-phosphate) by esterifying an acyl-group to the sn-2 position of the glycerol backbone. Next, magnesium-dependent phosphatidate phosphatase catalyzes the conversion of phosphatidic acid into diacylglycerol. Last, the enzyme diacylglycerol O-acyltransferase synthesizes triacylglycerol from diacylglycerol and a fatty acyl-CoA.

Proteins
Glycerol-3-phosphate dehydrogenase [NAD(+)] (Gpd1l, D3ZAP9); Glycerol-3-phosphate acyltransferase 2, mitochondrial (Gpat2, D3ZI76); 1-acylglycerol-3-phosphate O-acyltransferase 1; Lipin 2; Diacylglycerol O-acyltransferase 1 (Dgat1, Q9ERM3)

Metabolites
Coenzyme A; DG(19:0/i-24:0/0:0); Dihydroxyacetone phosphate; Glycerol 3-phosphate; Hydrogen Ion; Isotetracosanoyl-CoA; LPA(19:0/0:0); NAD; NADH; Nonadecanoyl-CoA; PA(19:0/i-24:0); Palmityl-CoA; Phosphate; TG(19:0/i-24:0/16:0); Water

Reactions and transport
1. NADH + Dihydroxyacetone phosphate + Hydrogen Ion => NAD + Glycerol 3-phosphate; enzyme: Glycerol-3-phosphate dehydrogenase [NAD(+)], cytoplasmic (Gpd1l)
2. Nonadecanoyl-CoA + Glycerol 3-phosphate => Coenzyme A + LPA(19:0/0:0); enzyme: Glycerol-3-phosphate acyltransferase 2, mitochondrial (Gpat2)
3. Transport: LPA(19:0/0:0) [Mitochondrial Outer Membrane] => LPA(19:0/0:0) [Endoplasmic Reticulum Membrane]
4. Isotetracosanoyl-CoA + LPA(19:0/0:0) => Coenzyme A + PA(19:0/i-24:0); enzyme: 1-acylglycerol-3-phosphate O-acyltransferase 1
5. Water + PA(19:0/i-24:0) => DG(19:0/i-24:0/0:0) + Phosphate; enzyme: Lipin 2
6. DG(19:0/i-24:0/0:0) + Palmityl-CoA => Coenzyme A + TG(19:0/i-24:0/16:0); enzyme: Diacylglycerol O-acyltransferase (Dgat1)

Linked pathways
Glycolysis via Dihydroxyacetone phosphate

Pathway: De Novo Triacylglycerol Biosynthesis TG(19:0/i-24:0/16:0) (SMP0105364, PW106405)